AGORA 1.03 Streptococcus sp. I-P16: Cell wall biosynthesis
Organism: Streptococcus sp. I-P16
59 reactions and 25 genes.

1. N-acetylmuramoyl-L-alanine amidase, EC 3.5.1.28
   N-Acetyl-D-muramoyl-L-alanine + H2O -> N-Acetyl-D-muramoate + L-alanine  (cytosol)
   Genes: 1156433.4.peg.1202

2. UDP-N-acetylmuramoyl-L-alanine synthetase, EC 6.3.2.8
   L-alanine + ATP + UDP-N-acetylmuramate -> ADP + H+ + phosphate + UDP-N-acetylmuramoyl-L-alanine  (cytosol)
   Genes: 1156433.4.peg.1364

3. UDP-N-acetylmuramoyl-L-alanyl-D-glutamate synthetase, EC 6.3.2.9
   ATP + D-Glutamate + UDP-N-acetylmuramoyl-L-alanine -> ADP + H+ + phosphate + UDP-N-acetylmuramoyl-L-alanyl-D-glutamate  (cytosol)
   Genes: 1156433.4.peg.346

4. UDP-N-acetylmuramoyl-L-alanyl-D-glutamyl-meso-2,6-diaminopimelate synthetase, EC 6.3.2.13
   meso-2,6-Diaminoheptanedioate + ATP + UDP-N-acetylmuramoyl-L-alanyl-D-glutamate -> ADP + H+ + phosphate + UDP-N-acetylmuramoyl-L-alanyl-D-gamma-glutamyl-meso-2,6-diaminopimelate  (cytosol)

5. UDP-N-acetylmuramoyl-L-alanyl-D-glutamyl-meso-2,6-diaminopimeloyl-D-alanyl-D-alanine synthetase, EC 6.3.2.10
   D-Alanyl-D-alanine + ATP + UDP-N-acetylmuramoyl-L-alanyl-D-gamma-glutamyl-meso-2,6-diaminopimelate -> ADP + H+ + phosphate + UDP-N-acetylmuramoyl-L-alanyl-D-glutamyl-meso-2,6-diaminopimeloyl-D-alanyl-D-alanine  (cytosol)
   Genes: 1156433.4.peg.443

6. phospho-N-acetylmuramoyl-pentapeptide-transferase (meso-2,6-diaminopimelate), EC 2.7.8.13
   Undecaprenyl phosphate + UDP-N-acetylmuramoyl-L-alanyl-D-glutamyl-meso-2,6-diaminopimeloyl-D-alanyl-D-alanine -> Undecaprenyl-diphospho-N-acetylmuramoyl-L-alanyl-D-glutamyl-meso-2,6-diaminopimeloyl-D-alanyl-D-alanine + UMP  (cytosol)
   Genes: 1156433.4.peg.266

7. UDP-N-acetylglucosamine-N-acetylmuramyl-(pentapeptide)pyrophosphoryl-undecaprenol N-acetylglucosamine transferase, EC 2.4.1.227
   UDP-N-acetyl-alpha-D-glucosamine(2-) + Undecaprenyl-diphospho-N-acetylmuramoyl-L-alanyl-D-glutamyl-meso-2,6-diaminopimeloyl-D-alanyl-D-alanine -> H+ + Undecaprenyl-diphospho-N-acetylmuramoyl-(N-acetylglucosamine)-L-ala-D-glu-meso-2,6-diaminopimeloyl-D-ala-D-ala + UDP  (cytosol)
   Genes: 1156433.4.peg.347

8. glutamine synthetase (uaagmda), EC 6.3.1.2
   ATP + Ammonium + Undecaprenyl-diphospho-N-acetylmuramoyl-(N-acetylglucosamine)-L-ala-D-glu-meso-2,6-diaminopimeloyl-D-ala-D-ala -> ADP + H+ + phosphate + Undecaprenyl-diphospho-N-acetylmuramoyl-(N-acetylglucosamine)-L-alanyl-D-glutaminyl-meso-2,6-diaminopimeloyl-D-alanyl-D-alanine  (cytosol)
   Genes: 1156433.4.peg.1601

9. Peptidoglycan subunit synthesis
   Peptidoglycan polymer (n-1 subunits) + H+ + Undecaprenyl-diphospho-N-acetylmuramoyl-(N-acetylglucosamine)-L-ala-D-glu-meso-2,6-diaminopimeloyl-D-ala-D-ala -> Peptidoglycan polymer (n subunits) + CO2 + Undecaprenyl diphosphate  (cytosol)
   Genes: 1156433.4.peg.27 or 1156433.4.peg.1714 or 1156433.4.peg.538 or 1156433.4.peg.276

10. undecaprenyl-diphosphatase
   H2O + Undecaprenyl diphosphate -> H+ + phosphate + Undecaprenyl phosphate  (cytosol)
   Genes: 1156433.4.peg.201

11. UDP-N-acetylglucosamine:undecaprenylphosphate N-acetylglucosamine -1-phosphate transferase
   UDP-N-acetyl-alpha-D-glucosamine(2-) + Undecaprenyl phosphate -> UMP + Undecaprenyl diphospho N-acetyl-glucosamine  (cytosol)
   Genes: 1156433.4.peg.203

12. Minor teichoic acid synthesis (n=30)
   H2O + 30 UDP-N-acetyl-D-galactosamine(2-) + 30 UDPglucose <-> minor teichoic acid (acetylgalactosamine glucose phosphate, n=30) + 30 UDP + 30 UMP  (cytosol)

13. phospho-N-acetylmuramoyl-pentapeptide-transferase (gamma-glutamate), EC 2.7.8.13
   UDP-N-acetylmuramoyl-L-alanyl-gamma-D-glutamyl-L-lysyl-D-alanyl-D-alanine + Undecaprenyl phosphate -> Undecaprenyl-diphospho-N-acetylmuramoyl-L-alanyl-gamma-D-glutamyl-L-lysyl-D-alanyl-D-alanine + UMP  (cytosol)
   Genes: 1156433.4.peg.266

14. UDP-N-acetylglucosamine-N-acetylmuramyl-(pentapeptide)pyrophosphoryl-undecaprenol N-acetylglucosamine transferase, EC 2.4.1.227
   Undecaprenyl-diphospho-N-acetylmuramoyl-L-alanyl-gamma-D-glutamyl-L-lysyl-D-alanyl-D-alanine + UDP-N-acetyl-alpha-D-glucosamine(2-) -> H+ + Undecaprenyl-diphospho-N-acetylmuramoyl-(N-acetylglucosamine)-L-alanyl-gamma-D-glutamyl-L-lysyl-D-alanyl-D-alanine + UDP  (cytosol)
   Genes: 1156433.4.peg.347

15. glutamine synthetase (uaaGgla), EC 6.3.1.2, 6.3.5.-
   ATP + Ammonium + Undecaprenyl-diphospho-N-acetylmuramoyl-(N-acetylglucosamine)-L-alanyl-gamma-D-glutamyl-L-lysyl-D-alanyl-D-alanine -> ADP + H+ + phosphate + Undecaprenyl-diphospho-N-acetylmuramoyl-(N-acetylglucosamine)-L-alanyl-D-isoglutaminyl-L-lysyl-D-alanyl-D-alanine  (cytosol)
   Genes: 1156433.4.peg.1601

16. Teichoic acid D-alanine substituted export
   Peptidoglycan polymer (n-1 subunits) + Prenol-45n teichoic acid-alanine substituted <-> glycerol teichoic acid (n=45), linked, D-ala substituted + Undecaprenyl phosphate  (cytosol)

17. Teichoic acid glucose substituted export
   Peptidoglycan polymer (n-1 subunits) + Prenol-45n teichoic acid-glucose substituted <-> glycerol teichoic acid (n=45), linked, glucose substituted + Undecaprenyl phosphate  (cytosol)

18. Teichoic acid unsubstituted export
   Peptidoglycan polymer (n-1 subunits) + Prenol-45n teichoic acid <-> glycerol teichoic acid (n=45), linked, unsubstituted + Undecaprenyl phosphate  (cytosol)

19. CDP-glycerol polyglycerophosphate glycerophosphotransferase
   N-Acetyl-beta-D-mannosaminyl-1,4-N-acetyl-D- glucosaminyldiphosphoundecaprenol + 45 CDPglycerol <-> 45 CMP + 45 H+ + Prenol-45n teichoic acid  (cytosol)

20. D-alanine-polyphosphoribitol ligase
   45 D-alanine + 45 ATP + Prenol-45n teichoic acid -> 45 AMP + 45 H2O + 45 Diphosphate + Prenol-45n teichoic acid-alanine substituted  (cytosol)
   Genes: 1156433.4.peg.1777 and 1156433.4.peg.1779 and 1156433.4.peg.1780 and 1156433.4.peg.1778

21. Polyglycerol-phosphate alpha-glucosyltransferase
   Prenol-45n teichoic acid + 45 UDPglucose <-> 45 H+ + Prenol-45n teichoic acid-glucose substituted + 45 UDP  (cytosol)

22. Ethanolamine ammonia-lyase, EC 4.3.1.7
   Ethanolamine -> acetaldehyde + Ammonium  (cytosol)
   Genes: 1156433.4.peg.990 or 1156433.4.peg.991

23. glucosamine-1-phosphate N-acetyltransferase, EC 2.3.1.157, 2.3.1.4
   Acetyl-CoA + D-Glucosamine 1-phosphate -> N-Acetyl-D-glucosamine 1-phosphate + CoA + H+  (cytosol)
   Genes: 1156433.4.peg.431 and 1156433.4.peg.431

24. glutamine synthetase (uaaAgld), EC 6.3.1.2
   ATP + Ammonium + Undecaprenyl-diphospho-N-acetylmuramoyl-(N-acetylglucosamine)-L-alanyl-D-glutamyl-L-lysyl-D-alanyl-D-alanine -> ADP + H+ + phosphate + Undecaprenyl-diphospho-N-acetylmuramoyl-(N-acetylglucosamine)-L-alanyl-D-glutaminyl-L-lysyl-D-alanyl-D-alanine  (cytosol)
   Genes: 1156433.4.peg.1601

25. Hexadecanoyl(palmitoyl)-glycerol-3-phosphate O-acyltransferase
   Glycerol 3-phosphate + fa6coa,Iso-C16:0 CoA Isohexadecanoyl-CoA <-> 1-hexadecanoyl-sn-glycerol 3-phosphate + CoA  (cytosol)
   Genes: 1156433.4.peg.742 and 1156433.4.peg.1841

26. isoheptadecanoyl-UDP-glucosyltransferase (monoglucosyl)
   1,2-Diisoheptadecanoyl-sn-glycerol + UDPglucose <-> H+ + Monoglucosyl-1,2 diisoheptadecanoylglycerol + UDP  (cytosol)

27. isoheptadecanoyl-UDP-glucosyltransferase (diglucosyl)
   Monoglucosyl-1,2 diisoheptadecanoylglycerol + UDPglucose <-> Diglucosyl-1,2 diisoheptadecanoylglycerol + H+ + UDP  (cytosol)

28. isoheptadecanoyl-lipoteichoic acid synthesis (n=24), linked, unsubstituted
   24 CDPglycerol + Diglucosyl-1,2 diisoheptadecanoylglycerol <-> 24 CMP + 24 H+ + Isoheptadecanoyllipoteichoic acid (n=24), linked, unsubstituted  (cytosol)

29. Isoheptadecanoyl-lipoteichoic acid synthesis n=24 linked glucose substituted
   Isoheptadecanoyllipoteichoic acid (n=24), linked, unsubstituted + 24 UDPglucose <-> 24 H+ + Isoheptadecanoyllipoteichoic acid (n=24), linked, glucose substituted + 24 UDP  (cytosol)

30. Isoheptadecanoyl-lipoteichoic acid synthesis n=24 unlinked D-alanine substituted
   24 D-alanine + 24 ATP + Isoheptadecanoyllipoteichoic acid (n=24), linked, unsubstituted -> 24 AMP + 24 H2O + Isoheptadecanoyllipoteichoic acid (n=24), linked, D-alanine substituted + 24 Diphosphate  (cytosol)
   Genes: 1156433.4.peg.1777

31. isoheptadecanoyl-lipoteichoic acid synthesis (n=24), linked, N-acetylglucosamine substituted
   Isoheptadecanoyllipoteichoic acid (n=24), linked, unsubstituted + 24 UDP-N-acetyl-alpha-D-glucosamine(2-) <-> 24 H+ + Isoheptadecanoyllipoteichoic acid (n=24), linked, N-acetyl-D-glucosamine + 24 UDP  (cytosol)
   Genes: 1156433.4.peg.203

32. phosphoglucosamine mutase, EC 5.4.2.10
   D-Glucosamine 1-phosphate <-> D-Glucosamine 6-phosphate  (cytosol)
   Genes: 1156433.4.peg.537

33. Stearoyl-glycerol-3-phosphate O-acyltransferase
   Glycerol 3-phosphate + Stearoyl-CoA (n-C18:0CoA) -> 1-octadecanoyl-sn-glycerol 3-phosphate + CoA  (cytosol)
   Genes: 1156433.4.peg.742 and 1156433.4.peg.1841

34. Stearoyl-UDP-glucosyltransferase monoglucosyl
   1,2-Diacyl-sn-glycerol (dioctadecanoyl, n-C18:0) + UDPglucose -> H+ + Monoglucosyl-1,2 distearoylglycerol + UDP  (cytosol)

35. Stearoyl-UDP-glucosyltransferase diglucosyl
   Monoglucosyl-1,2 distearoylglycerol + UDPglucose -> Diglucosyl-1,2 distearoylglycerol + H+ + UDP  (cytosol)

36. stearoyl-lipoteichoic acid synthesis (n=24), linked, unsubstituted
   24 CDPglycerol + Diglucosyl-1,2 distearoylglycerol <-> 24 CMP + 24 H+ + Stearoyllipoteichoic acid (n=24), linked, unsubstituted  (cytosol)

37. Stearoyl-lipoteichoic acsd synthesis n=24 linked glucose substituted
   Stearoyllipoteichoic acid (n=24), linked, unsubstituted + 24 UDPglucose <-> 24 H+ + Stearoyllipoteichoic acid (n=24), linked, glucose substituted + 24 UDP  (cytosol)

38. Stearoyl-lipoteichoic acid synthesis n=24 unlinked D-alanine substituted
   24 D-alanine + 24 ATP + Stearoyllipoteichoic acid (n=24), linked, unsubstituted -> 24 AMP + 24 H2O + 24 Diphosphate + Stearoyllipoteichoic acid (n=24), linked, D-alanine substituted  (cytosol)
   Genes: 1156433.4.peg.1777

39. stearoyl-lipoteichoic acid synthesis (n=24), linked, N-acetylglucosamine substituted
   Stearoyllipoteichoic acid (n=24), linked, unsubstituted + 24 UDP-N-acetyl-alpha-D-glucosamine(2-) <-> 24 H+ + Stearoyllipoteichoic acid (n=24), linked, N-acetyl-D-glucosamine + 24 UDP  (cytosol)
   Genes: 1156433.4.peg.203

40. Tetradecanoyl-CoA(myristoyl)-glycerol-3-phosphate O-acyltransferase
   Glycerol 3-phosphate + Tetradecanoyl-CoA (n-C14:0CoA) <-> 1-tetradecanoyl-sn-glycerol 3-phosphate + CoA  (cytosol)
   Genes: 1156433.4.peg.742 and 1156433.4.peg.1841

41. DTDP-4-Dehydrorhamnose 3, 5-Epimerase, EC 5.1.3.13
   dTDP-4-dehydro-6-deoxy-alpha-D-glucose(2-) -> dTDP-4-dehydro-6-deoxy-L-mannose(2-)  (cytosol)
   Genes: 1156433.4.peg.654

42. anteisoheptadecanoyl-lipoteichoic acid synthesis (n=24), linked, unsubstituted
   24 CDPglycerol + Diglucosyl-1,2 dianteisoheptadecanoylglycerol <-> Anteisoheptadecanoyllipoteichoic acid (n=24), linked, unsubstituted + 24 CMP + 24 H+  (cytosol)

43. Anteisoheptadecanoyl-lipoteichoic acid synthesis n=24 linked glucose substituted
   Anteisoheptadecanoyllipoteichoic acid (n=24), linked, unsubstituted + 24 UDPglucose <-> Anteisoheptadecanoyllipoteichoic acid (n=24), linked, glucose substituted + 24 H+ + 24 UDP  (cytosol)

44. Anteisoheptadecanoyl-lipoteichoic acid synthesis n=24 unlinked D-alanine substituted
   Anteisoheptadecanoyllipoteichoic acid (n=24), linked, unsubstituted + 24 D-alanine + 24 ATP -> Anteisoheptadecanoyllipoteichoic acid (n=24), linked, D-alanine substituted + 24 AMP + 24 H2O + 24 Diphosphate  (cytosol)
   Genes: 1156433.4.peg.1777

45. anteisoheptadecanoyl-lipoteichoic acid synthesis (n=24), linked, N-acetylglucosamine substituted
   Anteisoheptadecanoyllipoteichoic acid (n=24), linked, unsubstituted + 24 UDP-N-acetyl-alpha-D-glucosamine(2-) <-> Anteisoheptadecanoyllipoteichoic acid (n=24), linked, N-acetyl-D-glucosamine + 24 H+ + 24 UDP  (cytosol)
   Genes: 1156433.4.peg.203

46. Myristoyl-lipoteichoic acid synthesis n=24 unlinked D-alanine substituted
   24 D-alanine + 24 ATP + Myristoyllipoteichoic acid (n=24), linked, unsubstituted -> 24 AMP + 24 H2O + Myristoyllipoteichoic acid (n=24), linked, D-alanine substituted + 24 Diphosphate  (cytosol)
   Genes: 1156433.4.peg.1777

47. Palmitoyl-lipoteichoic acid synthesis n=24 unlinked D-alanine substituted
   24 D-alanine + 24 ATP + Palmitoyllipoteichoic acid (n=24), linked, unsubstituted -> 24 AMP + 24 H2O + Palmitoyllipoteichoic acid (n=24), linked, D-alanine substituted + 24 Diphosphate  (cytosol)
   Genes: 1156433.4.peg.1777

48. Anteisopentadecanoyl-lipoteichoic acid synthesis n=24 unlinked D-alanine substituted
   Anteisopentadecanoyllipoteichoic acid (n=24), linked, unsubstituted + 24 D-alanine + 24 ATP -> Anteisopentadecanoyllipoteichoic acid (n=24), linked, D-alanine substituted + 24 AMP + 24 H2O + 24 Diphosphate  (cytosol)
   Genes: 1156433.4.peg.1777

49. Isotetradecanoyl-lipoteichoic acid synthesis n=24 unlinked D-alanine substituted
   24 D-alanine + 24 ATP + Isotetradecanoyllipoteichoic acid (n=24), linked, unsubstituted -> 24 AMP + 24 H2O + Isotetradecanoyllipoteichoic acid (n=24), linked, D-alanine substituted + 24 Diphosphate  (cytosol)
   Genes: 1156433.4.peg.1777

50. Isopentadecanoyl-lipoteichoic acid synthesis n=24 unlinked D-alanine substituted
   24 D-alanine + 24 ATP + Isopentadecanoyllipoteichoic acid (n=24), linked, unsubstituted -> 24 AMP + 24 H2O + Isopentadecanoyllipoteichoic acid (n=24), linked, D-alanine substituted + 24 Diphosphate  (cytosol)
   Genes: 1156433.4.peg.1777

51. Isohexadecanoyl-lipoteichoic acid synthesis n=24 unlinked D-alanine substituted
   24 D-alanine + 24 ATP + Isohexadecanoyllipoteichoic acid (n=24), linked, unsubstituted -> 24 AMP + 24 H2O + Isohexadecanoyllipoteichoic acid (n=24), linked, D-alanine substituted + 24 Diphosphate  (cytosol)
   Genes: 1156433.4.peg.1777

52. myristoyl-lipoteichoic acid synthesis (n=24), linked, N-acetylglucosamine substituted
   Myristoyllipoteichoic acid (n=24), linked, unsubstituted + 24 UDP-N-acetyl-alpha-D-glucosamine(2-) <-> 24 H+ + Myristoyllipoteichoic acid (n=24), linked, N-acetyl-D-glucosamine + 24 UDP  (cytosol)
   Genes: 1156433.4.peg.203

53. palmitoyl-lipoteichoic acid synthesis (n=24), linked, N-acetylglucosamine substituted
   Palmitoyllipoteichoic acid (n=24), linked, unsubstituted + 24 UDP-N-acetyl-alpha-D-glucosamine(2-) <-> 24 H+ + Palmitoyllipoteichoic acid (n=24), linked, N-acetyl-D-glucosamine + 24 UDP  (cytosol)
   Genes: 1156433.4.peg.203

54. anteisopentadecanoyl-lipoteichoic acid synthesis (n=24), linked, N-acetylglucosamine substituted
   Anteisopentadecanoyllipoteichoic acid (n=24), linked, unsubstituted + 24 UDP-N-acetyl-alpha-D-glucosamine(2-) <-> Anteisopentadecanoyllipoteichoic acid (n=24), linked, N-acetyl-D-glucosamine + 24 H+ + 24 UDP  (cytosol)
   Genes: 1156433.4.peg.203

55. isotetradecanoyl-lipoteichoic acid synthesis (n=24), linked, N-acetylglucosamine substituted
   Isotetradecanoyllipoteichoic acid (n=24), linked, unsubstituted + 24 UDP-N-acetyl-alpha-D-glucosamine(2-) <-> 24 H+ + Isotetradecanoyllipoteichoic acid (n=24), linked, N-acetyl-D-glucosamine + 24 UDP  (cytosol)
   Genes: 1156433.4.peg.203

56. isopentadecanoyl-lipoteichoic acid synthesis (n=24), linked, N-acetylglucosamine substituted
   Isopentadecanoyllipoteichoic acid (n=24), linked, unsubstituted + 24 UDP-N-acetyl-alpha-D-glucosamine(2-) <-> 24 H+ + Isopentadecanoyllipoteichoic acid (n=24), linked, N-acetyl-D-glucosamine + 24 UDP  (cytosol)
   Genes: 1156433.4.peg.203

57. isohexadecanoyl-lipoteichoic acid synthesis (n=24), linked, N-acetylglucosamine substituted
   Isohexadecanoyllipoteichoic acid (n=24), linked, unsubstituted + 24 UDP-N-acetyl-alpha-D-glucosamine(2-) <-> 24 H+ + Isohexadecanoyllipoteichoic acid (n=24), linked, N-acetyl-D-glucosamine + 24 UDP  (cytosol)
   Genes: 1156433.4.peg.203

58. UDP-N-acetylenolpyruvoylglucosamine reductase, EC 1.3.1.98
   H+ + NADPH + UDP-N-acetyl-3-O-(1-carboxyvinyl)-D-glucosamine -> NADP+ + UDP-N-acetylmuramate  (cytosol)
   Genes: 1156433.4.peg.1105

59. Undecaprenyl diphosphate synthase, EC 2.5.1, 2.5.1.31, 2.5.1.
   Farnesyl diphosphate + 8 Isopentenyl diphosphate -> 8 Diphosphate + Undecaprenyl diphosphate  (cytosol)